Styrene degradation in Simiduia agarivorans (strain DSM 21679 / JCM 13881 / BCRC 17597 / SA1)
Subsystem of Path2Models BMID000000142510, a genome-scale metabolic model of Simiduia agarivorans (strain DSM 21679 / JCM 13881 / BCRC 17597 / SA1). It holds 4 reactions and 3 genes.
The model assigns no subsystems; reactions are grouped by the KEGG pathway of their KEGG reaction, so a group may be only a fragment of its pathway. Arrows are two-way because the pipeline did not curate directions.

- H(+) + 4-maleylacetoacetate <=> homogentisate + dioxygen in the intracellular. Homogentisate:oxygen 1,2-oxidoreductase (decyclizing) (EC 1.13.11.5), encoded by M5M_04820.
- H2O + 4-fumarylacetoacetate(2-) <=> H(+) + acetoacetate + fumarate(2-) in the intracellular. 4-fumarylacetoacetate fumarylhydrolase (EC 3.7.1.2), encoded by M5M_04825.
- H(+) + H2O + 2-phenylacetamide <=> H(+) + NH4(+) + phenylacetate in the intracellular. 2-phenylacetamide amidohydrolase (EC 3.5.1.4), encoded by M5M_06330.
- H2O + acrylamide <=> acrylate + NH4(+) in the intracellular. R05551 (EC 3.5.1.4, 3.5.1.49), encoded by M5M_06330.